Lipopolysaccharide biosynthesis in Nostoc punctiforme (strain ATCC 29133 / PCC 73102)
Subsystem of Path2Models BMID000000140371, a genome-scale metabolic model of Nostoc punctiforme (strain ATCC 29133 / PCC 73102). It holds 9 reactions and 11 genes.
The model assigns no subsystems; reactions are grouped by the KEGG pathway of their KEGG reaction, so a group may be only a fragment of its pathway. Arrows are two-way because the pipeline did not curate directions.

- D-glycero-beta-D-manno-heptose 1,7-bisphosphate + H2O <=> D-glycero-beta-D-manno-heptose 1-phosphate + phosphate in the intracellular. D-glycero-beta-D-manno-heptose 1,7-bisphosphate 7-phosphohydrolase (EC 3.1.3.82), encoded by Npun_R2628.
- H2O + UDP-3-O-[(3R)-3-hydroxytetradecanoyl]-N-acetyl-alpha-D-glucosamine <=> UDP-3-O-[(3R)-3-hydroxytetradecanoyl]-D-glucosamine(1-) + acetate in the intracellular. UDP-3-O-[(3R)-3-hydroxymyristoyl]-N-acetylglucosamine amidohydrolase (EC 3.5.1.108), encoded by Npun_F2929 or MetaCyc_GJNP_2864_MONOMER.
- UDP-2,3-bis(3-hydroxytetradecanoyl)-D-glucosamine(2-) + holo-[acyl-carrier protein] <=> (3R)-3-Hydroxytetradecanoyl-[acyl-carrier protein] + UDP-3-O-[(3R)-3-hydroxytetradecanoyl]-D-glucosamine(1-) in the intracellular. (3R)-3-hydroxymyristoyl-[acyl-carrier protein]:UDP-3-O-[(3R)-3-hydroxymyristoyl]-alpha-D-glucosamine N-acetyltransferase (EC 2.3.1.191), encoded by Npun_F4432.
- UDP-3-O-[(3R)-3-hydroxytetradecanoyl]-N-acetyl-alpha-D-glucosamine + holo-[acyl-carrier protein] <=> (3R)-3-Hydroxytetradecanoyl-[acyl-carrier protein] + UDP-N-acetyl-alpha-D-glucosamine(2-) in the intracellular. (R)-3-Hydroxytetradecanoly-[acyl-carrier-protein]:UDP-N-acetyl-glucosamine 3-O-(3-hydroxytetradecanoyl)transferase (EC 2.3.1.129), encoded by Npun_F2931.
- H2O + D-glycero-alpha-D-manno-heptose 1,7-bisphosphate <=> D-glycero-alpha-D-manno-heptose 1-phosphate + phosphate in the intracellular. D-glycero-alpha-D-manno-heptose 1,7-bisphosphate 7-phosphohydrolase (EC 3.1.3.83), encoded by Npun_R2628.
- H(+) + lipid IVA(4-) + ADP <=> lipid A disaccharide + ATP in the intracellular. ATP:2,3,2',3'-tetrakis(3-hydroxytetradecanoyl)-D-glucosaminyl-beta-D-1,6-glucosaminyl-alpha-phosphate 4-O'-phosphotransferase (EC 2.7.1.130), no gene assigned.
- H(+) + lipid A disaccharide + UDP <=> UDP-2,3-bis(3-hydroxytetradecanoyl)-D-glucosamine(2-) + lipid X(2-) in the intracellular. UDP-2,3-bis(3-hydroxytetradecanoyl)glucosamine:2,3-bis-(3-hydroxytetradecanoyl)-alpha-D-glucosaminyl-1-phosphate 2,3-bis(3-hydroxytetradecanoyl)-glucosaminyltransferase (EC 2.4.1.182), encoded by Npun_F2932 or Npun_F3759 or MetaCyc_GJNP_3628_MONOMER or MetaCyc_GJNP_2867_MONOMER.
- 2 H(+) + lipid X(2-) + UMP(2-) <=> UDP-2,3-bis(3-hydroxytetradecanoyl)-D-glucosamine(2-) + H2O in the intracellular. UDP-2,3-bis[(3R)-3-hydroxymyristoyl]-alpha-D-glucosamine 2,3-bis[(3R)-3-hydroxymyristoyl]-beta-D-glucosaminyl 1-phosphate phosphohydrolase (EC 3.6.1.54), no gene assigned.
- H(+) + diphosphate(3-) + CMP-3-deoxy-D-manno-octulosonate <=> CTP(3-) + 3-deoxy-D-manno-octulosonate in the intracellular. CTP:3-deoxy-D-manno-octulosonate cytidylyltransferase (EC 2.7.7.38), encoded by MetaCyc_GJNP_665_MONOMER or MetaCyc_GJNP_671_MONOMER.